One subsystem of SRR9274743.asm1 (Gibbons-Lab/2021_microbiome_course_data), a genome-scale metabolic model of an organism or community that the file does not name: 5 reactions and 4 genes.
The model file names no subsystems; reactions are grouped by the subsystem or pathway that their identifiers have in BiGG, VMH, KEGG or MetaCyc, so a group may be only a fragment of its pathway.

reaction | equation | compartment | EC | gene rule | PMID
GABA transport via ABC system  periplasm | 4-Aminobutanoate [periplasm] + ATP [cytosol] + H2O [cytosol] → 4-Aminobutanoate [cytosol] + ADP [cytosol] + H+ [cytosol] + Phosphate [cytosol] | several | - | k141_1305_13 | -
Carnosine transport via ABC system  periplasm | ATP [cytosol] + L-Carnosine [periplasm] + H2O [cytosol] → ADP [cytosol] + L-Carnosine [cytosol] + H+ [cytosol] + Phosphate [cytosol] | several | - | - | -
Phenylacetaldehyde transport via ABC system  periplasm | ATP [cytosol] + H2O [cytosol] + Phenylacetaldehyde [periplasm] → ADP [cytosol] + H+ [cytosol] + Phenylacetaldehyde [cytosol] + Phosphate [cytosol] | several | - | k141_2010_45 | -
Phenyl ethylamine transport via ABC system  periplasm | ATP [cytosol] + H2O [cytosol] + Phenethylamine [periplasm] → ADP [cytosol] + H+ [cytosol] + Phenethylamine [cytosol] + Phosphate [cytosol] | several | - | k141_2010_45 | -
Siroheme transport via ABC system  periplasm to cytosol | ATP [cytosol] + H2O [cytosol] + Siroheme [periplasm] → ADP [cytosol] + H+ [cytosol] + Phosphate [cytosol] + Siroheme [cytosol] | several | - | k141_1259_54 and k141_1661_13 | -

Genes: k141_1305_13, k141_2010_45, k141_1259_54, k141_1661_13

Subsystem: Transport, ABC system